Glycine, serine and threonine metabolism in an organism or community that the file does not name
Subsystem of GCF_964243945.1 (pascalaldo/bigg_models_data), a genome-scale metabolic model of an organism or community that the file does not name. It holds 3 reactions and 2 genes.
The model file names no subsystems; reactions are grouped by the subsystem or pathway that their identifiers have in BiGG, VMH, KEGG or MetaCyc, so a group may be only a fragment of its pathway.

1. SERDA
   L-Serine → 2-aminoprop-2-enoate + H2O + H+  (cytosol)
   Genes: CLOINNGCF_964243945_12960

2. APDH
   2-aminoprop-2-enoate + H2O + H+ → Ammonium + Pyruvate  (cytosol)

3. Serine racemase, EC 5.1.1.10, 5.1.1.18
   L-Serine ⇌ D-Serine  (cytosol)
   Genes: CLOINNGCF_964243945_18640